SRR22360819_bin.13 (ParkinsonLab/Chicken_microbiome): sedoheptulose bisphosphate bypass
Organism: an organism or community that the file does not name
4 reactions.

1. D-fructose-1,6-bisphosphate D-glyceraldehyde-3-phosphate-lyase (glycerone-phosphate-forming), EC 4.1.2.13, 4.1.2.7
   D-fructose-1,6-bisphosphate ⇌ Glyceraldehyde3-phosphate + Glycerone-phosphate  (cytosol)

2. Sedoheptulose 1,7-bisphosphate D-glyceraldehyde-3-phosphate-lyase, EC 4.1.2.13, 4.1.2.7
   Sedoheptulose 1,7-bisphosphate ⇌ Glycerone-phosphate + D-Erythrose4-phosphate  (cytosol)

3. D-Fructose 1-phosphate D-glyceraldehyde-3-phosphate-lyase, EC 4.1.2.13, 4.1.2.7
   D-fructose-1-phosphate ⇌ Glycerone-phosphate + D-Glyceraldehyde  (cytosol)

4. beta-D-fructose-1,6-bisphosphate D-glyceraldehyde-3-phosphate-lyase (glycerone-phosphate-forming), EC 4.1.2.13, 4.1.2.7
   1,6-di-O-phosphonato-beta-D-fructofuranose ⇌ Glyceraldehyde3-phosphate + Glycerone-phosphate  (cytosol)